One subsystem of yl_cyto_manipulated (erik40021/Modeling_iGEM), a genome-scale metabolic model of an organism or community that the file does not name: 35 reactions.

1. Choline kinase, EC 2.7.1.32
   ATP + Choline => H + ADP + Choline_phosphate  (cytoplasm)

2. choline phosphate cytididyltransferase, EC 2.7.7.15
   H + Choline_phosphate + CTP => Diphosphate + CDPcholine  (cytoplasm)

3. diacylglycerol cholinephosphotransferase yeast specific
   CDPcholine + 0.01 1 2 Diacylglycerol yeast specific => H + CMP + 0.01 Phosphatidylcholine yeast specific  (cytoplasm)

4. CDP Diacylglycerol synthetase yeast specific mitochondrial
   H + CTP + 0.01 Phosphatidate yeast specific <=> Diphosphate + 0.01 CDPdiacylglycerol yeast specific  (mitochondrion)

5. CDP diacylglycerol serine O phosphatidyltransferae yeast specific mitochondrial
   0.01 CDPdiacylglycerol yeast specific + Glycerol 3 phosphate <=> H + CMP + 0.01 Phosphatidylglycerophosphate yeast specific  (mitochondrion)

6. phosphatidylglycerol phosphate phosphatase A yeast specific mitochondrial
   H2O + 0.01 Phosphatidylglycerophosphate yeast specific => Phosphate + 0.01 Phosphatidylglycerol yeast specific  (mitochondrion)

7. cardiolipin synthase yeast specific mitochondrial
   0.01 CDPdiacylglycerol yeast specific + 0.01 Phosphatidylglycerol yeast specific => H + CMP + 0.01 Cardiolipin yeast specific  (mitochondrion)

8. phosphatidylserine synthase yeast specific mitochondrial
   0.01 CDPdiacylglycerol yeast specific + L_Serine <=> H + CMP + 0.01 phosphatidylserine yeast specific  (mitochondrion)

9. phosphatidylserine decarboxylase yeast specific mitochondrial
   H + 0.01 phosphatidylserine yeast specific => CO2 + 0.01 phosphatidylethanolamine yeast specific  (mitochondrion)

10. Ethanolamine kinase, EC 2.7.1.82
   ATP + Ethanolamine => H + ADP + Ethanolamine_phosphate  (cytoplasm)

11. phosphoethanolamine cytidyltransferase, EC 2.7.7.14
   H + CTP + Ethanolamine_phosphate => Diphosphate + CDPethanolamine  (cytoplasm)

12. Ethanolaminephosphotransferase yeast specific
   0.01 1 2 Diacylglycerol yeast specific + CDPethanolamine <=> H + CMP + 0.01 phosphatidylethanolamine yeast specific  (cytoplasm)

13. phosphatidylethanolamine N methyltransferase yeast specific
   S Adenosyl L methionine + 0.01 phosphatidylethanolamine yeast specific => H + S Adenosyl L homocysteine + 0.01 Phosphatidyl N methylethanolamine yeast specific  (cytoplasm)

14. methylene fatty acyl phospholipid synthase yeast specific
   S Adenosyl L methionine + 0.01 Phosphatidyl N methylethanolamine yeast specific => H + S Adenosyl L homocysteine + 0.01 Phosphatidyl N dimethylethanolamine  (cytoplasm)

15. Phosphatidyl N methylethanolamine N methyltransferase yeast specific
   S Adenosyl L methionine + 0.01 Phosphatidyl N dimethylethanolamine => H + S Adenosyl L homocysteine + 0.01 Phosphatidylcholine yeast specific  (cytoplasm)

16. glycerol 3 phosphate acyltransferase glycerone phosphate yeast specific
   0.27 Palmitoyl CoA n C160CoA + 0.17 Hexadecenoyl CoA n C161CoA + 0.05 Stearoyl CoA n C180CoA + 0.24 Octadecenoyl CoA n C181CoA + 0.09 Octadecynoyl CoA n C182CoA + 0.02 Decanoyl CoA n C100CoA + 0.06 Dodecanoyl CoA n C120CoA + 0.1 Tetradecanoyl CoA n C140CoA + Dihydroxyacetone_phosphate => Coenzyme_A + 0.01 1 Acyl glycerone 3 phosphate yeast specific  (cytoplasm)

17. acyldihydroxyacetonephosphate reductase yeast specific
   H + Nicotinamide adenine dinucleotide phosphate reduced + 0.01 1 Acyl glycerone 3 phosphate yeast specific => NADP+ + 0.01 1 Acyl sn glycerol 3 phosphate  (cytoplasm)

18. 1 Acyl glycerol 3 phosphate acyltransferase yeast specific
   0.01 1 Acyl sn glycerol 3 phosphate + 0.27 Palmitoyl CoA n C160CoA + 0.17 Hexadecenoyl CoA n C161CoA + 0.05 Stearoyl CoA n C180CoA + 0.24 Octadecenoyl CoA n C181CoA + 0.09 Octadecynoyl CoA n C182CoA + 0.02 Decanoyl CoA n C100CoA + 0.06 Dodecanoyl CoA n C120CoA + 0.1 Tetradecanoyl CoA n C140CoA => Coenzyme_A + 0.01 Phosphatidate yeast specific  (cytoplasm)

19. diacylglycerol pyrophosphate phosphatase yeast specific
   H2O + 0.01 Phosphatidate yeast specific => Phosphate + 0.01 1 2 Diacylglycerol yeast specific  (cytoplasm)

20. CDP Diacylglycerol synthetase yeast specific
   H + 0.01 Phosphatidate yeast specific + CTP <=> Diphosphate + 0.01 CDPdiacylglycerol yeast specific  (cytoplasm)

21. phosphatidylinositol synthase yeast specific
   myo + 0.01 CDPdiacylglycerol yeast specific => H + CMP + 0.01 phosphatidyl 1D myo inositol yeast specific  (cytoplasm)

22. 1 phosphatidylinositol 3 kinase yeast specific
   ATP + 0.01 phosphatidyl 1D myo inositol yeast specific => H + ADP + 0.01 phosphatidyl 1D myo 3 inositol yeast specific  (cytoplasm)

23. phosphatidylinositol 3 phosphate 4 kinase yeast specific
   ATP + 0.01 phosphatidyl 1D myo 3 inositol yeast specific => H + ADP + 0.01 phosphatidyl 1D myo inositol 3 4 bisphosphate yeast specific  (cytoplasm)

24. phosphatidylinositol 4 kinase yeast specific
   ATP + 0.01 phosphatidyl 1D myo inositol yeast specific => H + ADP + 0.01 phosphatidyl 1D myo 4 inositol yeast specific  (cytoplasm)

25. phosphatidylinositol 4 phosphate 5 kinase yeast specfic
   ATP + 0.01 phosphatidyl 1D myo 4 inositol yeast specific => H + ADP + 0.01 1 Phosphatidyl D myo inositol 4 5 bisphosphate yeast specific  (cytoplasm)

26. 1 phosphatidylinositol 4 5 bisphosphate phosphodiesterase yeast specific
   H2O + 0.01 1 Phosphatidyl D myo inositol 4 5 bisphosphate yeast specific => H + 0.01 1 2 Diacylglycerol yeast specific + 1D myo Inositol 1 4 5 trisphosphate  (cytoplasm)

27. phosphatidylserine synthase yeast specific
   L_Serine + 0.01 CDPdiacylglycerol yeast specific <=> H + CMP + 0.01 phosphatidylserine yeast specific  (cytoplasm)

28. phosphatidate kinase yeast specific
   ATP + 0.01 Phosphatidate yeast specific => ADP + 0.01 diacylglycerol pyrophosphate yeast specific  (cytoplasm)

29. lipid phosphate phosphatase yeast specific
   H2O + 0.01 diacylglycerol pyrophosphate yeast specific => H + Phosphate + 0.01 Phosphatidate yeast specific  (cytoplasm)

30. glycerol 3 phosphate acyltransferase glycerol 3 phosphate yeast specific
   0.27 Palmitoyl CoA n C160CoA + 0.17 Hexadecenoyl CoA n C161CoA + 0.05 Stearoyl CoA n C180CoA + 0.24 Octadecenoyl CoA n C181CoA + 0.09 Octadecynoyl CoA n C182CoA + 0.02 Decanoyl CoA n C100CoA + 0.06 Dodecanoyl CoA n C120CoA + 0.1 Tetradecanoyl CoA n C140CoA + Glycerol 3 phosphate => Coenzyme_A + 0.01 1 Acyl sn glycerol 3 phosphate  (cytoplasm)

31. myo Inositol 1 phosphate synthase, EC 5.5.1.4
   D Glucose 6 phosphate => 1D myo Inositol 1 phosphate  (cytoplasm)

32. myo inositol 1 phosphatase, EC 3.1.3.25
   H2O + 1D myo Inositol 1 phosphate => Phosphate + myo  (cytoplasm)

33. phosphatidylinositol 4 kinase nuclear yeast specifc
   ATP + 0.01 phosphatidyl 1D myo inositol yeast specific => H + ADP + 0.01 phosphatidyl 1D myo 4 inositol yeast specific  (nucleus)

34. phosphatidylserine decarboxylase yeast specific Golgi
   H + 0.01 phosphatidylserine yeast specific => CO2 + 0.01 phosphatidylethanolamine yeast specific  (Golgi)

35. phosphatidylserine decarboxylase yeast specific vacuolar
   H + 0.01 phosphatidylserine yeast specific => CO2 + 0.01 phosphatidylethanolamine yeast specific  (vacuole)

Subsystem: Phospholipid Biosynthesis